modelKMX_SOD (edkerk/pcSecYeastSpecies): Reactions with no subsystem (part 98 of 106)
Organism: an organism or community that the file does not name
17127 reactions and 738 genes.

16566. r_KLMA_40274_subunit_degradation
   1914 ATP + 1914 H2O + KLMA 40274 subunit -> 1914 H+ + 1914 ADP + 1914 phosphate + 84 L-glycine + 121 L-serine + 114 L-glutamate + 62 L-glutamine + 85 L-aspartate + 79 L-alanine + 73 L-asparagine + 74 L-arginine + 55 L-threonine + 5 L-cysteine + 13 L-tryptophan + 31 L-methionine + 133 L-leucine + 84 L-valine + 93 L-isoleucine + 123 L-lysine + 75 L-proline + 36 L-histidine + 77 L-phenylalanine + 57 L-tyrosine  (cytoplasm)

16567. KLMA_40393 folding into c
   KLMA 40393 peptide -> KLMA 40393 folding  (cytoplasm)

16568. KLMA_40393 Misfolding
   KLMA 40393 folding -> KLMA 40393 misfolding  (cytoplasm)

16569. KLMA_40393 Misfolding
   KLMA 40393 misfolding -> KLMA 40393 subunit  (cytoplasm)

16570. r_KLMA_40393_subunit_degradation
   184 ATP + 184 H2O + KLMA 40393 subunit -> 184 H+ + 184 ADP + 184 phosphate + 5 L-glycine + 7 L-serine + 5 L-glutamate + 3 L-glutamine + 6 L-aspartate + 17 L-alanine + 8 L-asparagine + 7 L-arginine + 12 L-threonine + 3 L-methionine + 12 L-leucine + 14 L-valine + 6 L-isoleucine + 21 L-lysine + 6 L-proline + L-histidine + 2 L-phenylalanine + 8 L-tyrosine  (cytoplasm)

16571. KLMA_40405 folding into c
   KLMA 40405 peptide -> KLMA 40405 folding  (cytoplasm)

16572. KLMA_40405 Misfolding
   KLMA 40405 folding -> KLMA 40405 misfolding  (cytoplasm)

16573. KLMA_40405 Misfolding
   KLMA 40405 misfolding -> KLMA 40405 subunit  (cytoplasm)

16574. r_KLMA_40405_subunit_degradation
   175 ATP + 175 H2O + KLMA 40405 subunit -> 175 H+ + 175 ADP + 175 phosphate + 10 L-glycine + 8 L-serine + 7 L-glutamate + 5 L-glutamine + 6 L-aspartate + 15 L-alanine + 6 L-asparagine + 14 L-arginine + 4 L-threonine + 2 L-methionine + 9 L-leucine + 13 L-valine + 4 L-isoleucine + 18 L-lysine + 3 L-proline + L-histidine + 7 L-phenylalanine + 4 L-tyrosine  (cytoplasm)

16575. KLMA_40415 folding into c
   KLMA 40415 peptide -> KLMA 40415 folding  (cytoplasm)

16576. KLMA_40415 Misfolding
   KLMA 40415 folding -> KLMA 40415 misfolding  (cytoplasm)

16577. KLMA_40415 Misfolding
   KLMA 40415 misfolding -> KLMA 40415 subunit  (cytoplasm)

16578. r_KLMA_40415_subunit_degradation
   903 ATP + 903 H2O + KLMA 40415 subunit -> 903 H+ + 903 ADP + 903 phosphate + 36 L-glycine + 75 L-serine + 38 L-glutamate + 48 L-glutamine + 42 L-aspartate + 40 L-alanine + 59 L-asparagine + 26 L-arginine + 33 L-threonine + 10 L-cysteine + 3 L-tryptophan + 18 L-methionine + 44 L-leucine + 32 L-valine + 24 L-isoleucine + 51 L-lysine + 32 L-proline + 43 L-histidine + 21 L-phenylalanine + 21 L-tyrosine  (cytoplasm)

16579. KLMA_40432 folding into c
   KLMA 40432 peptide -> KLMA 40432 folding  (cytoplasm)

16580. KLMA_40432 Misfolding
   KLMA 40432 folding -> KLMA 40432 misfolding  (cytoplasm)

16581. KLMA_40432 Misfolding
   KLMA 40432 misfolding -> KLMA 40432 subunit  (cytoplasm)

16582. r_KLMA_40432_subunit_degradation
   669 ATP + 669 H2O + KLMA 40432 subunit -> 669 H+ + 669 ADP + 669 phosphate + 16 L-glycine + 32 L-serine + 42 L-glutamate + 32 L-glutamine + 36 L-aspartate + 30 L-alanine + 24 L-asparagine + 29 L-arginine + 30 L-threonine + 15 L-cysteine + 6 L-tryptophan + 15 L-methionine + 46 L-leucine + 40 L-valine + 29 L-isoleucine + 30 L-lysine + 17 L-proline + 13 L-histidine + 17 L-phenylalanine + 17 L-tyrosine  (cytoplasm)

16583. KLMA_40443 folding into c
   KLMA 40443 peptide -> KLMA 40443 folding  (cytoplasm)

16584. KLMA_40443 Misfolding
   KLMA 40443 folding -> KLMA 40443 misfolding  (cytoplasm)

16585. KLMA_40443 Misfolding
   KLMA 40443 misfolding -> KLMA 40443 subunit  (cytoplasm)

16586. r_KLMA_40443_subunit_degradation
   263 ATP + 263 H2O + KLMA 40443 subunit -> 263 H+ + 263 ADP + 263 phosphate + 7 L-glycine + 9 L-serine + 13 L-glutamate + 8 L-glutamine + 7 L-aspartate + 18 L-alanine + 9 L-asparagine + 14 L-arginine + 9 L-threonine + L-cysteine + L-tryptophan + 2 L-methionine + 29 L-leucine + 15 L-valine + 7 L-isoleucine + 22 L-lysine + 10 L-proline + 3 L-histidine + 15 L-phenylalanine + 5 L-tyrosine  (cytoplasm)

16587. KLMA_40444 folding into c
   KLMA 40444 peptide -> KLMA 40444 folding  (cytoplasm)

16588. KLMA_40444 Misfolding
   KLMA 40444 folding -> KLMA 40444 misfolding  (cytoplasm)

16589. KLMA_40444 Misfolding
   KLMA 40444 misfolding -> KLMA 40444 subunit  (cytoplasm)

16590. r_KLMA_40444_subunit_degradation
   542 ATP + 542 H2O + KLMA 40444 subunit -> 542 H+ + 542 ADP + 542 phosphate + 24 L-glycine + 23 L-serine + 73 L-glutamate + 10 L-glutamine + 43 L-aspartate + 26 L-alanine + 11 L-asparagine + 10 L-arginine + 19 L-threonine + L-cysteine + L-tryptophan + 5 L-methionine + 27 L-leucine + 26 L-valine + 18 L-isoleucine + 52 L-lysine + 26 L-proline + L-histidine + 11 L-phenylalanine + 11 L-tyrosine  (cytoplasm)

16591. KLMA_40452 folding into c
   KLMA 40452 peptide -> KLMA 40452 folding  (cytoplasm)

16592. KLMA_40452 Misfolding
   KLMA 40452 folding -> KLMA 40452 misfolding  (cytoplasm)

16593. KLMA_40452 Misfolding
   KLMA 40452 misfolding -> KLMA 40452 subunit  (cytoplasm)

16594. r_KLMA_40452_subunit_degradation
   148 ATP + 148 H2O + KLMA 40452 subunit -> 148 H+ + 148 ADP + 148 phosphate + 6 L-glycine + 4 L-serine + 9 L-glutamate + 2 L-glutamine + 7 L-aspartate + 8 L-alanine + 4 L-asparagine + 11 L-arginine + 4 L-threonine + L-tryptophan + 4 L-methionine + 9 L-leucine + 13 L-valine + 5 L-isoleucine + 14 L-lysine + 5 L-proline + 3 L-histidine + 4 L-phenylalanine + 2 L-tyrosine  (cytoplasm)

16595. KLMA_40465 folding into c
   KLMA 40465 peptide -> KLMA 40465 folding  (cytoplasm)

16596. KLMA_40465 Misfolding
   KLMA 40465 folding -> KLMA 40465 misfolding  (cytoplasm)

16597. KLMA_40465 Misfolding
   KLMA 40465 misfolding -> KLMA 40465 subunit  (cytoplasm)

16598. r_KLMA_40465_subunit_degradation
   1011 ATP + 1011 H2O + KLMA 40465 subunit -> 1011 H+ + 1011 ADP + 1011 phosphate + 52 L-glycine + 70 L-serine + 59 L-glutamate + 18 L-glutamine + 49 L-aspartate + 60 L-alanine + 31 L-asparagine + 38 L-arginine + 40 L-threonine + 11 L-cysteine + L-tryptophan + 18 L-methionine + 80 L-leucine + 51 L-valine + 60 L-isoleucine + 53 L-lysine + 42 L-proline + 9 L-histidine + 23 L-phenylalanine + 14 L-tyrosine  (cytoplasm)

16599. KLMA_40482 folding into c
   KLMA 40482 peptide -> KLMA 40482 folding  (cytoplasm)

16600. KLMA_40482 Misfolding
   KLMA 40482 folding -> KLMA 40482 misfolding  (cytoplasm)

16601. KLMA_40482 Misfolding
   KLMA 40482 misfolding -> KLMA 40482 subunit  (cytoplasm)

16602. r_KLMA_40482_subunit_degradation
   339 ATP + 339 H2O + KLMA 40482 subunit -> 339 H+ + 339 ADP + 339 phosphate + 24 L-glycine + 7 L-serine + 11 L-glutamate + 3 L-glutamine + 16 L-aspartate + 14 L-alanine + 10 L-asparagine + 25 L-arginine + 16 L-threonine + L-cysteine + 2 L-tryptophan + 4 L-methionine + 25 L-leucine + 24 L-valine + 15 L-isoleucine + 24 L-lysine + 13 L-proline + 11 L-histidine + 10 L-phenylalanine + 7 L-tyrosine  (cytoplasm)

16603. KLMA_40493 folding into c
   KLMA 40493 peptide -> KLMA 40493 folding  (cytoplasm)

16604. KLMA_40493 Misfolding
   KLMA 40493 folding -> KLMA 40493 misfolding  (cytoplasm)

16605. KLMA_40493 Misfolding
   KLMA 40493 misfolding -> KLMA 40493 subunit  (cytoplasm)

16606. r_KLMA_40493_subunit_degradation
   322 ATP + 322 H2O + KLMA 40493 subunit -> 322 H+ + 322 ADP + 322 phosphate + 14 L-glycine + 19 L-serine + 23 L-glutamate + 14 L-glutamine + 12 L-aspartate + 19 L-alanine + 17 L-asparagine + 14 L-arginine + 15 L-threonine + L-cysteine + 7 L-methionine + 22 L-leucine + 18 L-valine + 16 L-isoleucine + 10 L-lysine + 9 L-proline + 4 L-histidine + 12 L-phenylalanine + 3 L-tyrosine  (cytoplasm)

16607. KLMA_40522 signal peptide recognition
   KLMA 40522 peptide -> KLMA 40522 translocate 1  (cytoplasm)

16608. KLMA_40522 signal peptide recognition
   KLMA 40522 translocate 1 -> KLMA 40522 translocate 2  (cytoplasm)

16609. Biding of KLMA_40522-SRPC-SRC to the translocator SEC61C SRCPC and SRC dissociation
   2 H2O + 2 GTP + KLMA 40522 translocate 2 -> H+ + 2 phosphate + 2 GDP + KLMA 40522 translocate 3  (cytoplasm)

16610. Biding of KLMA_40522-SRPC-SRC to the translocator SEC61C alternative SRCPC and SRC dissociation
   2 H2O + 2 GTP + KLMA 40522 translocate 2 -> H+ + 2 phosphate + 2 GDP + KLMA 40522 translocate 3  (cytoplasm)

16611. KLMA_40530 folding into c
   KLMA 40530 peptide -> KLMA 40530 folding  (cytoplasm)

16612. KLMA_40530 Misfolding
   KLMA 40530 folding -> KLMA 40530 misfolding  (cytoplasm)

16613. KLMA_40530 Misfolding
   KLMA 40530 misfolding -> KLMA 40530 subunit  (cytoplasm)

16614. r_KLMA_40530_subunit_degradation
   227 ATP + 227 H2O + KLMA 40530 subunit -> 227 H+ + 227 ADP + 227 phosphate + 11 L-glycine + 14 L-serine + 4 L-glutamate + 17 L-glutamine + 10 L-aspartate + 9 L-alanine + 11 L-asparagine + 5 L-arginine + 11 L-threonine + 3 L-cysteine + 2 L-tryptophan + 6 L-methionine + 13 L-leucine + 17 L-valine + 9 L-isoleucine + 8 L-lysine + 9 L-proline + 4 L-histidine + 10 L-phenylalanine + 3 L-tyrosine  (cytoplasm)

16615. KLMA_40558 folding into c
   KLMA 40558 peptide -> KLMA 40558 folding  (cytoplasm)

16616. KLMA_40558 Misfolding
   KLMA 40558 folding -> KLMA 40558 misfolding  (cytoplasm)

16617. KLMA_40558 Misfolding
   KLMA 40558 misfolding -> KLMA 40558 subunit  (cytoplasm)

16618. r_KLMA_40558_subunit_degradation
   282 ATP + 282 H2O + KLMA 40558 subunit -> 282 H+ + 282 ADP + 282 phosphate + 9 L-glycine + 16 L-serine + 9 L-glutamate + 8 L-glutamine + 12 L-aspartate + 12 L-alanine + 13 L-asparagine + 8 L-arginine + 8 L-threonine + 4 L-cysteine + L-tryptophan + 6 L-methionine + 27 L-leucine + 23 L-valine + 8 L-isoleucine + 29 L-lysine + 9 L-proline + 2 L-histidine + 8 L-phenylalanine + 6 L-tyrosine  (cytoplasm)

16619. KLMA_40577 folding into c
   KLMA 40577 peptide -> KLMA 40577 folding  (cytoplasm)

16620. KLMA_40577 Misfolding
   KLMA 40577 folding -> KLMA 40577 misfolding  (cytoplasm)

16621. KLMA_40577 Misfolding
   KLMA 40577 misfolding -> KLMA 40577 subunit  (cytoplasm)

16622. r_KLMA_40577_subunit_degradation
   189 ATP + 189 H2O + KLMA 40577 subunit -> 189 H+ + 189 ADP + 189 phosphate + 10 L-glycine + 5 L-serine + 7 L-glutamate + 8 L-glutamine + 8 L-aspartate + 6 L-alanine + 9 L-asparagine + 17 L-arginine + 9 L-threonine + L-cysteine + 2 L-tryptophan + 3 L-methionine + 16 L-leucine + 11 L-valine + 8 L-isoleucine + 11 L-lysine + 2 L-proline + 7 L-histidine + 3 L-phenylalanine + 4 L-tyrosine  (cytoplasm)

16623. KLMA_40581 folding into c
   KLMA 40581 peptide -> KLMA 40581 folding  (cytoplasm)

16624. KLMA_40581 Misfolding
   KLMA 40581 folding -> KLMA 40581 misfolding  (cytoplasm)

16625. KLMA_40581 Misfolding
   KLMA 40581 misfolding -> KLMA 40581 subunit  (cytoplasm)

16626. r_KLMA_40581_subunit_degradation
   176 ATP + 176 H2O + KLMA 40581 subunit -> 176 H+ + 176 ADP + 176 phosphate + 4 L-glycine + 12 L-serine + 8 L-glutamate + 7 L-glutamine + 7 L-aspartate + 7 L-alanine + 6 L-asparagine + 14 L-arginine + 9 L-threonine + L-cysteine + 4 L-methionine + 14 L-leucine + 10 L-valine + 7 L-isoleucine + 13 L-lysine + 4 L-proline + 2 L-histidine + 3 L-phenylalanine + 5 L-tyrosine  (cytoplasm)

16627. KLMA_40609 folding into c
   KLMA 40609 peptide -> KLMA 40609 folding  (cytoplasm)

16628. KLMA_40609 Misfolding
   KLMA 40609 folding -> KLMA 40609 misfolding  (cytoplasm)

16629. KLMA_40609 Misfolding
   KLMA 40609 misfolding -> KLMA 40609 subunit  (cytoplasm)

16630. r_KLMA_40609_subunit_degradation
   512 ATP + 512 H2O + KLMA 40609 subunit -> 512 H+ + 512 ADP + 512 phosphate + 13 L-glycine + 27 L-serine + 29 L-glutamate + 26 L-glutamine + 31 L-aspartate + 16 L-alanine + 18 L-asparagine + 17 L-arginine + 17 L-threonine + 3 L-cysteine + 5 L-tryptophan + 5 L-methionine + 55 L-leucine + 22 L-valine + 29 L-isoleucine + 30 L-lysine + 9 L-proline + 9 L-histidine + 21 L-phenylalanine + 13 L-tyrosine  (cytoplasm)

16631. KLMA_50008 folding into c
   KLMA 50008 peptide -> KLMA 50008 folding  (cytoplasm)

16632. KLMA_50008 Misfolding
   KLMA 50008 folding -> KLMA 50008 misfolding  (cytoplasm)

16633. KLMA_50008 Misfolding
   KLMA 50008 misfolding -> KLMA 50008 subunit  (cytoplasm)

16634. r_KLMA_50008_subunit_degradation
   174 ATP + 174 H2O + KLMA 50008 subunit -> 174 H+ + 174 ADP + 174 phosphate + 11 L-glycine + 7 L-serine + 13 L-glutamate + 8 L-glutamine + 8 L-aspartate + 13 L-alanine + 4 L-asparagine + 7 L-arginine + 6 L-threonine + 2 L-tryptophan + 2 L-methionine + 16 L-leucine + 20 L-valine + 5 L-isoleucine + 8 L-lysine + 2 L-proline + 2 L-histidine + L-phenylalanine  (cytoplasm)

16635. KLMA_50072 folding into c
   KLMA 50072 peptide -> KLMA 50072 folding  (cytoplasm)

16636. KLMA_50072 Misfolding
   KLMA 50072 folding -> KLMA 50072 misfolding  (cytoplasm)

16637. KLMA_50072 Misfolding
   KLMA 50072 misfolding -> KLMA 50072 subunit  (cytoplasm)

16638. r_KLMA_50072_subunit_degradation
   540 ATP + 540 H2O + KLMA 50072 subunit -> 540 H+ + 540 ADP + 540 phosphate + 18 L-glycine + 18 L-serine + 67 L-glutamate + 26 L-glutamine + 22 L-aspartate + 27 L-alanine + 20 L-asparagine + 19 L-arginine + 20 L-threonine + 6 L-cysteine + 3 L-tryptophan + 11 L-methionine + 36 L-leucine + 17 L-valine + 12 L-isoleucine + 45 L-lysine + 13 L-proline + 9 L-histidine + 13 L-phenylalanine + 15 L-tyrosine  (cytoplasm)

16639. KLMA_50143 folding into c
   KLMA 50143 peptide -> KLMA 50143 folding  (cytoplasm)

16640. KLMA_50143 Misfolding
   KLMA 50143 folding -> KLMA 50143 misfolding  (cytoplasm)

16641. KLMA_50143 Misfolding
   KLMA 50143 misfolding -> KLMA 50143 subunit  (cytoplasm)

16642. r_KLMA_50143_subunit_degradation
   525 ATP + 525 H2O + KLMA 50143 subunit -> 525 H+ + 525 ADP + 525 phosphate + 26 L-glycine + 26 L-serine + 34 L-glutamate + 14 L-glutamine + 21 L-aspartate + 23 L-alanine + 14 L-asparagine + 26 L-arginine + 18 L-threonine + 4 L-cysteine + 14 L-methionine + 36 L-leucine + 41 L-valine + 30 L-isoleucine + 36 L-lysine + 16 L-proline + 8 L-histidine + 11 L-phenylalanine + 7 L-tyrosine  (cytoplasm)

16643. KLMA_50146 folding into c
   KLMA 50146 peptide -> KLMA 50146 folding  (cytoplasm)

16644. KLMA_50146 Misfolding
   KLMA 50146 folding -> KLMA 50146 misfolding  (cytoplasm)

16645. KLMA_50146 Misfolding
   KLMA 50146 misfolding -> KLMA 50146 subunit  (cytoplasm)

16646. r_KLMA_50146_subunit_degradation
   358 ATP + 358 H2O + KLMA 50146 subunit -> 358 H+ + 358 ADP + 358 phosphate + 17 L-glycine + 26 L-serine + 27 L-glutamate + 12 L-glutamine + 21 L-aspartate + 14 L-alanine + 7 L-asparagine + 11 L-arginine + 14 L-threonine + 9 L-cysteine + 4 L-tryptophan + 4 L-methionine + 24 L-leucine + 7 L-valine + 14 L-isoleucine + 19 L-lysine + 13 L-proline + 6 L-histidine + 14 L-phenylalanine + 14 L-tyrosine  (cytoplasm)

16647. KLMA_50157 folding into c
   KLMA 50157 peptide -> KLMA 50157 folding  (cytoplasm)

16648. KLMA_50157 Misfolding
   KLMA 50157 folding -> KLMA 50157 misfolding  (cytoplasm)

16649. KLMA_50157 Misfolding
   KLMA 50157 misfolding -> KLMA 50157 subunit  (cytoplasm)

16650. r_KLMA_50157_subunit_degradation
   319 ATP + 319 H2O + KLMA 50157 subunit -> 319 H+ + 319 ADP + 319 phosphate + 15 L-glycine + 17 L-serine + 17 L-glutamate + 9 L-glutamine + 15 L-aspartate + 21 L-alanine + 7 L-asparagine + 11 L-arginine + 16 L-threonine + 5 L-cysteine + L-tryptophan + 4 L-methionine + 18 L-leucine + 15 L-valine + 17 L-isoleucine + 19 L-lysine + 12 L-proline + 3 L-histidine + 12 L-phenylalanine + 13 L-tyrosine  (cytoplasm)

16651. KLMA_50170 folding into c
   KLMA 50170 peptide -> KLMA 50170 folding  (cytoplasm)

16652. KLMA_50170 Misfolding
   KLMA 50170 folding -> KLMA 50170 misfolding  (cytoplasm)

16653. KLMA_50170 Misfolding
   KLMA 50170 misfolding -> KLMA 50170 subunit  (cytoplasm)

16654. r_KLMA_50170_subunit_degradation
   331 ATP + 331 H2O + KLMA 50170 subunit -> 331 H+ + 331 ADP + 331 phosphate + 13 L-glycine + 17 L-serine + 17 L-glutamate + 11 L-glutamine + 12 L-aspartate + 15 L-alanine + 13 L-asparagine + 16 L-arginine + 16 L-threonine + L-cysteine + 2 L-tryptophan + 4 L-methionine + 25 L-leucine + 24 L-valine + 14 L-isoleucine + 33 L-lysine + 5 L-proline + 5 L-histidine + 10 L-phenylalanine + 3 L-tyrosine  (cytoplasm)

16655. KLMA_50194 signal peptide recognition
   KLMA 50194 peptide -> KLMA 50194 translocate 1  (cytoplasm)

16656. KLMA_50194 signal peptide recognition
   KLMA 50194 translocate 1 -> KLMA 50194 translocate 2  (cytoplasm)

16657. Biding of KLMA_50194-SRPC-SRC to the translocator SEC61C SRCPC and SRC dissociation
   2 H2O + 2 GTP + KLMA 50194 translocate 2 -> H+ + 2 phosphate + 2 GDP + KLMA 50194 translocate 3  (cytoplasm)

16658. Biding of KLMA_50194-SRPC-SRC to the translocator SEC61C alternative SRCPC and SRC dissociation
   2 H2O + 2 GTP + KLMA 50194 translocate 2 -> H+ + 2 phosphate + 2 GDP + KLMA 50194 translocate 3  (cytoplasm)

16659. KLMA_50200 folding into c
   KLMA 50200 peptide -> KLMA 50200 folding  (cytoplasm)

16660. KLMA_50200 Misfolding
   KLMA 50200 folding -> KLMA 50200 misfolding  (cytoplasm)

16661. KLMA_50200 Misfolding
   KLMA 50200 misfolding -> KLMA 50200 subunit  (cytoplasm)

16662. r_KLMA_50200_subunit_degradation
   404 ATP + 404 H2O + KLMA 50200 subunit -> 404 H+ + 404 ADP + 404 phosphate + 21 L-glycine + 20 L-serine + 25 L-glutamate + 7 L-glutamine + 19 L-aspartate + 38 L-alanine + 14 L-asparagine + 10 L-arginine + 11 L-threonine + L-cysteine + L-tryptophan + 7 L-methionine + 22 L-leucine + 36 L-valine + 18 L-isoleucine + 20 L-lysine + 14 L-proline + 3 L-histidine + 14 L-phenylalanine + 11 L-tyrosine  (cytoplasm)

16663. KLMA_50210 folding into c
   KLMA 50210 peptide -> KLMA 50210 folding  (cytoplasm)

16664. KLMA_50210 Misfolding
   KLMA 50210 folding -> KLMA 50210 misfolding  (cytoplasm)

16665. KLMA_50210 Misfolding
   KLMA 50210 misfolding -> KLMA 50210 subunit  (cytoplasm)

16666. r_KLMA_50210_subunit_degradation
   140 ATP + 140 H2O + KLMA 50210 subunit -> 140 H+ + 140 ADP + 140 phosphate + 5 L-glycine + 10 L-serine + 5 L-glutamate + 4 L-glutamine + 4 L-aspartate + 16 L-alanine + L-asparagine + 6 L-arginine + 2 L-threonine + L-tryptophan + 4 L-methionine + 7 L-leucine + 8 L-valine + 4 L-isoleucine + 19 L-lysine + 4 L-proline + 4 L-histidine + 2 L-phenylalanine + 3 L-tyrosine  (cytoplasm)

16667. KLMA_50245 folding into c
   KLMA 50245 peptide -> KLMA 50245 folding  (cytoplasm)

16668. KLMA_50245 Misfolding
   KLMA 50245 folding -> KLMA 50245 misfolding  (cytoplasm)

16669. KLMA_50245 Misfolding
   KLMA 50245 misfolding -> KLMA 50245 subunit  (cytoplasm)

16670. r_KLMA_50245_subunit_degradation
   471 ATP + 471 H2O + KLMA 50245 subunit -> 471 H+ + 471 ADP + 471 phosphate + 26 L-glycine + 33 L-serine + 12 L-glutamate + 16 L-glutamine + 10 L-aspartate + 41 L-alanine + 18 L-asparagine + 25 L-arginine + 21 L-threonine + L-cysteine + 5 L-tryptophan + 5 L-methionine + 27 L-leucine + 36 L-valine + 16 L-isoleucine + 32 L-lysine + 17 L-proline + 8 L-histidine + 9 L-phenylalanine + 6 L-tyrosine  (cytoplasm)

16671. KLMA_50262 folding into c
   KLMA 50262 peptide -> KLMA 50262 folding  (cytoplasm)

16672. KLMA_50262 Misfolding
   KLMA 50262 folding -> KLMA 50262 misfolding  (cytoplasm)

16673. KLMA_50262 Misfolding
   KLMA 50262 misfolding -> KLMA 50262 subunit  (cytoplasm)

16674. r_KLMA_50262_subunit_degradation
   169 ATP + 169 H2O + KLMA 50262 subunit -> 169 H+ + 169 ADP + 169 phosphate + 10 L-glycine + 8 L-serine + 6 L-glutamate + 5 L-glutamine + 5 L-aspartate + 8 L-alanine + 7 L-asparagine + 8 L-arginine + 6 L-threonine + L-cysteine + L-tryptophan + 4 L-methionine + 10 L-leucine + 12 L-valine + 12 L-isoleucine + 11 L-lysine + 3 L-proline + 5 L-histidine + 5 L-phenylalanine + 4 L-tyrosine  (cytoplasm)

16675. KLMA_50264 folding into c
   KLMA 50264 peptide -> KLMA 50264 folding  (cytoplasm)

16676. KLMA_50264 Misfolding
   KLMA 50264 folding -> KLMA 50264 misfolding  (cytoplasm)

16677. KLMA_50264 Misfolding
   KLMA 50264 misfolding -> KLMA 50264 subunit  (cytoplasm)

16678. r_KLMA_50264_subunit_degradation
   174 ATP + 174 H2O + KLMA 50264 subunit -> 174 H+ + 174 ADP + 174 phosphate + 15 L-glycine + 9 L-serine + 4 L-glutamate + 3 L-glutamine + 8 L-aspartate + 18 L-alanine + 3 L-asparagine + 15 L-arginine + 10 L-threonine + L-cysteine + 4 L-methionine + 6 L-leucine + 11 L-valine + 7 L-isoleucine + 9 L-lysine + 5 L-proline + 2 L-histidine + 4 L-phenylalanine + L-tyrosine  (cytoplasm)

16679. KLMA_50288 folding into c
   KLMA 50288 peptide -> KLMA 50288 folding  (cytoplasm)

16680. KLMA_50288 Misfolding
   KLMA 50288 folding -> KLMA 50288 misfolding  (cytoplasm)

16681. KLMA_50288 Misfolding
   KLMA 50288 misfolding -> KLMA 50288 subunit  (cytoplasm)

16682. r_KLMA_50288_subunit_degradation
   137 ATP + 137 H2O + KLMA 50288 subunit -> 137 H+ + 137 ADP + 137 phosphate + 5 L-glycine + 5 L-serine + 8 L-glutamate + 8 L-glutamine + 4 L-aspartate + 4 L-alanine + 4 L-asparagine + 3 L-arginine + 6 L-threonine + L-tryptophan + 2 L-methionine + 11 L-leucine + 7 L-valine + 4 L-isoleucine + 12 L-lysine + 5 L-proline + 3 L-histidine + 4 L-phenylalanine + 11 L-tyrosine  (cytoplasm)

16683. KLMA_50418 folding into c
   KLMA 50418 peptide -> KLMA 50418 folding  (cytoplasm)

16684. KLMA_50418 Misfolding
   KLMA 50418 folding -> KLMA 50418 misfolding  (cytoplasm)

16685. KLMA_50418 Misfolding
   KLMA 50418 misfolding -> KLMA 50418 subunit  (cytoplasm)

16686. r_KLMA_50418_subunit_degradation
   530 ATP + 530 H2O + KLMA 50418 subunit -> 530 H+ + 530 ADP + 530 phosphate + 18 L-glycine + 29 L-serine + 41 L-glutamate + 14 L-glutamine + 24 L-aspartate + 31 L-alanine + 15 L-asparagine + 18 L-arginine + 27 L-threonine + 2 L-cysteine + 3 L-tryptophan + 8 L-methionine + 48 L-leucine + 20 L-valine + 21 L-isoleucine + 32 L-lysine + 11 L-proline + 8 L-histidine + 15 L-phenylalanine + 24 L-tyrosine  (cytoplasm)

16687. KLMA_50466 folding into c
   KLMA 50466 peptide -> KLMA 50466 folding  (cytoplasm)

16688. KLMA_50466 Misfolding
   KLMA 50466 folding -> KLMA 50466 misfolding  (cytoplasm)

16689. KLMA_50466 Misfolding
   KLMA 50466 misfolding -> KLMA 50466 subunit  (cytoplasm)

16690. r_KLMA_50466_subunit_degradation
   559 ATP + 559 H2O + KLMA 50466 subunit -> 559 H+ + 559 ADP + 559 phosphate + 39 L-glycine + 34 L-serine + 35 L-glutamate + 12 L-glutamine + 28 L-aspartate + 25 L-alanine + 30 L-asparagine + 3 L-arginine + 20 L-threonine + 10 L-cysteine + 8 L-tryptophan + 15 L-methionine + 36 L-leucine + 43 L-valine + 24 L-isoleucine + 19 L-lysine + 16 L-proline + 11 L-histidine + 18 L-phenylalanine + 5 L-tyrosine  (cytoplasm)

16691. KLMA_50473 folding into c
   KLMA 50473 peptide -> KLMA 50473 folding  (cytoplasm)

16692. KLMA_50473 Misfolding
   KLMA 50473 folding -> KLMA 50473 misfolding  (cytoplasm)

16693. KLMA_50473 Misfolding
   KLMA 50473 misfolding -> KLMA 50473 subunit  (cytoplasm)

16694. r_KLMA_50473_subunit_degradation
   330 ATP + 330 H2O + KLMA 50473 subunit -> 330 H+ + 330 ADP + 330 phosphate + 35 L-glycine + 14 L-serine + 8 L-glutamate + 8 L-glutamine + 9 L-aspartate + 24 L-alanine + 12 L-asparagine + 25 L-arginine + 10 L-threonine + L-tryptophan + 3 L-methionine + 16 L-leucine + 19 L-valine + 18 L-isoleucine + 20 L-lysine + 11 L-proline + 10 L-histidine + 5 L-phenylalanine + 7 L-tyrosine  (cytoplasm)

16695. KLMA_50474 folding into c
   KLMA 50474 peptide -> KLMA 50474 folding  (cytoplasm)

16696. KLMA_50474 Misfolding
   KLMA 50474 folding -> KLMA 50474 misfolding  (cytoplasm)

16697. KLMA_50474 Misfolding
   KLMA 50474 misfolding -> KLMA 50474 subunit  (cytoplasm)

16698. r_KLMA_50474_subunit_degradation
   87 ATP + 87 H2O + KLMA 50474 subunit -> 87 H+ + 87 ADP + 87 phosphate + 3 L-glycine + 2 L-serine + 3 L-glutamate + L-glutamine + L-aspartate + 11 L-alanine + 4 L-asparagine + 4 L-arginine + 4 L-threonine + 3 L-methionine + 3 L-leucine + L-valine + L-isoleucine + 15 L-lysine + 2 L-proline + 5 L-histidine + 3 L-phenylalanine + 2 L-tyrosine  (cytoplasm)

16699. KLMA_50616 folding into c
   KLMA 50616 peptide -> KLMA 50616 folding  (cytoplasm)

16700. KLMA_50616 Misfolding
   KLMA 50616 folding -> KLMA 50616 misfolding  (cytoplasm)

16701. KLMA_50616 Misfolding
   KLMA 50616 misfolding -> KLMA 50616 subunit  (cytoplasm)

16702. r_KLMA_50616_subunit_degradation
   986 ATP + 986 H2O + KLMA 50616 subunit -> 986 H+ + 986 ADP + 986 phosphate + 42 L-glycine + 66 L-serine + 73 L-glutamate + 32 L-glutamine + 61 L-aspartate + 23 L-alanine + 55 L-asparagine + 37 L-arginine + 42 L-threonine + 6 L-cysteine + 2 L-tryptophan + 17 L-methionine + 57 L-leucine + 32 L-valine + 44 L-isoleucine + 75 L-lysine + 26 L-proline + 16 L-histidine + 28 L-phenylalanine + 26 L-tyrosine  (cytoplasm)

16703. KLMA_50618 folding into c
   KLMA 50618 peptide -> KLMA 50618 folding  (cytoplasm)

16704. KLMA_50618 Misfolding
   KLMA 50618 folding -> KLMA 50618 misfolding  (cytoplasm)

16705. KLMA_50618 Misfolding
   KLMA 50618 misfolding -> KLMA 50618 subunit  (cytoplasm)

16706. r_KLMA_50618_subunit_degradation
   798 ATP + 798 H2O + KLMA 50618 subunit -> 798 H+ + 798 ADP + 798 phosphate + 17 L-glycine + 58 L-serine + 59 L-glutamate + 19 L-glutamine + 59 L-aspartate + 36 L-alanine + 48 L-asparagine + 28 L-arginine + 31 L-threonine + 7 L-cysteine + 5 L-tryptophan + 15 L-methionine + 44 L-leucine + 17 L-valine + 29 L-isoleucine + 76 L-lysine + 6 L-proline + 10 L-histidine + 25 L-phenylalanine + 26 L-tyrosine  (cytoplasm)

16707. KLMA_60008 folding into c
   KLMA 60008 peptide -> KLMA 60008 folding  (cytoplasm)

16708. KLMA_60008 Misfolding
   KLMA 60008 folding -> KLMA 60008 misfolding  (cytoplasm)

16709. KLMA_60008 Misfolding
   KLMA 60008 misfolding -> KLMA 60008 subunit  (cytoplasm)

16710. r_KLMA_60008_subunit_degradation
   1176 ATP + 1176 H2O + KLMA 60008 subunit -> 1176 H+ + 1176 ADP + 1176 phosphate + 33 L-glycine + 66 L-serine + 67 L-glutamate + 26 L-glutamine + 55 L-aspartate + 33 L-alanine + 62 L-asparagine + 50 L-arginine + 45 L-threonine + 6 L-cysteine + 7 L-tryptophan + 30 L-methionine + 110 L-leucine + 36 L-valine + 68 L-isoleucine + 59 L-lysine + 29 L-proline + 20 L-histidine + 64 L-phenylalanine + 40 L-tyrosine  (cytoplasm)

16711. KLMA_60025 folding into c
   KLMA 60025 peptide -> KLMA 60025 folding  (cytoplasm)

16712. KLMA_60025 Misfolding
   KLMA 60025 folding -> KLMA 60025 misfolding  (cytoplasm)

16713. KLMA_60025 Misfolding
   KLMA 60025 misfolding -> KLMA 60025 subunit  (cytoplasm)

16714. r_KLMA_60025_subunit_degradation
   209 ATP + 209 H2O + KLMA 60025 subunit -> 209 H+ + 209 ADP + 209 phosphate + 12 L-glycine + 15 L-serine + 11 L-glutamate + 13 L-glutamine + 5 L-aspartate + 9 L-alanine + 6 L-asparagine + 11 L-arginine + 9 L-threonine + 5 L-methionine + 19 L-leucine + 7 L-valine + 7 L-isoleucine + 21 L-lysine + 5 L-proline + 3 L-histidine + L-phenylalanine + 3 L-tyrosine  (cytoplasm)

16715. KLMA_60069 folding into c
   KLMA 60069 peptide -> KLMA 60069 folding  (cytoplasm)

16716. KLMA_60069 Misfolding
   KLMA 60069 folding -> KLMA 60069 misfolding  (cytoplasm)

16717. KLMA_60069 Misfolding
   KLMA 60069 misfolding -> KLMA 60069 subunit  (cytoplasm)

16718. r_KLMA_60069_subunit_degradation
   330 ATP + 330 H2O + KLMA 60069 subunit -> 330 H+ + 330 ADP + 330 phosphate + 12 L-glycine + 14 L-serine + 26 L-glutamate + 12 L-glutamine + 12 L-aspartate + 32 L-alanine + 10 L-asparagine + 15 L-arginine + 15 L-threonine + L-cysteine + 5 L-tryptophan + 3 L-methionine + 18 L-leucine + 20 L-valine + 17 L-isoleucine + 8 L-lysine + 16 L-proline + 4 L-histidine + 5 L-phenylalanine + 10 L-tyrosine  (cytoplasm)

16719. KLMA_60146 folding into c
   KLMA 60146 peptide -> KLMA 60146 folding  (cytoplasm)

16720. KLMA_60146 Misfolding
   KLMA 60146 folding -> KLMA 60146 misfolding  (cytoplasm)

16721. KLMA_60146 Misfolding
   KLMA 60146 misfolding -> KLMA 60146 subunit  (cytoplasm)

16722. r_KLMA_60146_subunit_degradation
   462 ATP + 462 H2O + KLMA 60146 subunit -> 462 H+ + 462 ADP + 462 phosphate + 17 L-glycine + 24 L-serine + 31 L-glutamate + 16 L-glutamine + 16 L-aspartate + 22 L-alanine + 15 L-asparagine + 17 L-arginine + 13 L-threonine + 9 L-cysteine + 4 L-tryptophan + 12 L-methionine + 24 L-leucine + 19 L-valine + 26 L-isoleucine + 33 L-lysine + 17 L-proline + 12 L-histidine + 16 L-phenylalanine + 14 L-tyrosine  (cytoplasm)

16723. KLMA_60235 folding into c
   KLMA 60235 peptide -> KLMA 60235 folding  (cytoplasm)

16724. KLMA_60235 Misfolding
   KLMA 60235 folding -> KLMA 60235 misfolding  (cytoplasm)

16725. KLMA_60235 Misfolding
   KLMA 60235 misfolding -> KLMA 60235 subunit  (cytoplasm)

16726. r_KLMA_60235_subunit_degradation
   707 ATP + 707 H2O + KLMA 60235 subunit -> 707 H+ + 707 ADP + 707 phosphate + 74 L-glycine + 29 L-serine + 32 L-glutamate + 24 L-glutamine + 34 L-aspartate + 34 L-alanine + 21 L-asparagine + 49 L-arginine + 28 L-threonine + 5 L-cysteine + 7 L-tryptophan + 14 L-methionine + 33 L-leucine + 30 L-valine + 36 L-isoleucine + 24 L-lysine + 25 L-proline + 10 L-histidine + 19 L-phenylalanine + 17 L-tyrosine  (cytoplasm)

16727. KLMA_60313 folding into c
   KLMA 60313 peptide -> KLMA 60313 folding  (cytoplasm)

16728. KLMA_60313 Misfolding
   KLMA 60313 folding -> KLMA 60313 misfolding  (cytoplasm)

16729. KLMA_60313 Misfolding
   KLMA 60313 misfolding -> KLMA 60313 subunit  (cytoplasm)

16730. r_KLMA_60313_subunit_degradation
   152 ATP + 152 H2O + KLMA 60313 subunit -> 152 H+ + 152 ADP + 152 phosphate + 4 L-glycine + 5 L-serine + 10 L-glutamate + 6 L-glutamine + 3 L-aspartate + 7 L-alanine + 5 L-asparagine + 6 L-arginine + 10 L-threonine + L-tryptophan + 3 L-methionine + 6 L-leucine + 11 L-valine + 14 L-isoleucine + 15 L-lysine + 5 L-proline + 4 L-histidine + L-phenylalanine + 2 L-tyrosine  (cytoplasm)

16731. KLMA_60407 folding into c
   KLMA 60407 peptide -> KLMA 60407 folding  (cytoplasm)

16732. KLMA_60407 Misfolding
   KLMA 60407 folding -> KLMA 60407 misfolding  (cytoplasm)

16733. KLMA_60407 Misfolding
   KLMA 60407 misfolding -> KLMA 60407 subunit  (cytoplasm)

16734. r_KLMA_60407_subunit_degradation
   344 ATP + 344 H2O + KLMA 60407 subunit -> 344 H+ + 344 ADP + 344 phosphate + 18 L-glycine + 18 L-serine + 15 L-glutamate + 8 L-glutamine + 18 L-aspartate + 20 L-alanine + 21 L-asparagine + 10 L-arginine + 12 L-threonine + 3 L-tryptophan + 7 L-methionine + 27 L-leucine + 16 L-valine + 19 L-isoleucine + 17 L-lysine + 10 L-proline + 5 L-histidine + 7 L-phenylalanine + 15 L-tyrosine  (cytoplasm)

16735. KLMA_60411 folding into c
   KLMA 60411 peptide -> KLMA 60411 folding  (cytoplasm)

16736. KLMA_60411 Misfolding
   KLMA 60411 folding -> KLMA 60411 misfolding  (cytoplasm)

16737. KLMA_60411 Misfolding
   KLMA 60411 misfolding -> KLMA 60411 subunit  (cytoplasm)

16738. r_KLMA_60411_subunit_degradation
   344 ATP + 344 H2O + KLMA 60411 subunit -> 344 H+ + 344 ADP + 344 phosphate + 9 L-glycine + 24 L-serine + 27 L-glutamate + 9 L-glutamine + 14 L-aspartate + 16 L-alanine + 12 L-asparagine + 4 L-arginine + 11 L-threonine + 2 L-cysteine + 2 L-tryptophan + 6 L-methionine + 38 L-leucine + 14 L-valine + 15 L-isoleucine + 24 L-lysine + 7 L-proline + 3 L-histidine + 15 L-phenylalanine + 14 L-tyrosine  (cytoplasm)

16739. KLMA_60430 folding into c
   KLMA 60430 peptide -> KLMA 60430 folding  (cytoplasm)

16740. KLMA_60430 Misfolding
   KLMA 60430 folding -> KLMA 60430 misfolding  (cytoplasm)

16741. KLMA_60430 Misfolding
   KLMA 60430 misfolding -> KLMA 60430 subunit  (cytoplasm)

16742. r_KLMA_60430_subunit_degradation
   659 ATP + 659 H2O + KLMA 60430 subunit -> 659 H+ + 659 ADP + 659 phosphate + 12 L-glycine + 45 L-serine + 31 L-glutamate + 23 L-glutamine + 41 L-aspartate + 23 L-alanine + 25 L-asparagine + 21 L-arginine + 28 L-threonine + 4 L-cysteine + 2 L-tryptophan + 12 L-methionine + 68 L-leucine + 32 L-valine + 28 L-isoleucine + 39 L-lysine + 15 L-proline + 16 L-histidine + 17 L-phenylalanine + 26 L-tyrosine  (cytoplasm)

16743. KLMA_60438 folding into c
   KLMA 60438 peptide -> KLMA 60438 folding  (cytoplasm)

16744. KLMA_60438 Misfolding
   KLMA 60438 folding -> KLMA 60438 misfolding  (cytoplasm)

16745. KLMA_60438 Misfolding
   KLMA 60438 misfolding -> KLMA 60438 subunit  (cytoplasm)

16746. r_KLMA_60438_subunit_degradation
   295 ATP + 295 H2O + KLMA 60438 subunit -> 295 H+ + 295 ADP + 295 phosphate + 10 L-glycine + 10 L-serine + 21 L-glutamate + 11 L-glutamine + 10 L-aspartate + 25 L-alanine + 13 L-asparagine + 16 L-arginine + 13 L-threonine + L-cysteine + L-tryptophan + 5 L-methionine + 14 L-leucine + 21 L-valine + 20 L-isoleucine + 16 L-lysine + 8 L-proline + 3 L-histidine + 6 L-phenylalanine + 4 L-tyrosine  (cytoplasm)

16747. KLMA_60491 folding into c
   KLMA 60491 peptide -> KLMA 60491 folding  (cytoplasm)

16748. KLMA_60491 Misfolding
   KLMA 60491 folding -> KLMA 60491 misfolding  (cytoplasm)

16749. KLMA_60491 Misfolding
   KLMA 60491 misfolding -> KLMA 60491 subunit  (cytoplasm)

16750. r_KLMA_60491_subunit_degradation
   135 ATP + 135 H2O + KLMA 60491 subunit -> 135 H+ + 135 ADP + 135 phosphate + 9 L-glycine + 8 L-serine + 11 L-glutamate + 10 L-aspartate + 27 L-alanine + 2 L-asparagine + 3 L-threonine + L-tryptophan + 3 L-methionine + 9 L-leucine + 6 L-valine + 3 L-isoleucine + 5 L-lysine + 2 L-proline + L-histidine + 4 L-phenylalanine + L-tyrosine  (cytoplasm)

16751. KLMA_60504 folding into c
   KLMA 60504 peptide -> KLMA 60504 folding  (cytoplasm)

16752. KLMA_60504 Misfolding
   KLMA 60504 folding -> KLMA 60504 misfolding  (cytoplasm)

16753. KLMA_60504 Misfolding
   KLMA 60504 misfolding -> KLMA 60504 subunit  (cytoplasm)

16754. r_KLMA_60504_subunit_degradation
   156 ATP + 156 H2O + KLMA 60504 subunit -> 156 H+ + 156 ADP + 156 phosphate + 2 L-glycine + 5 L-serine + 9 L-glutamate + 11 L-glutamine + L-aspartate + 12 L-alanine + 4 L-asparagine + 12 L-arginine + 6 L-threonine + 2 L-methionine + 13 L-leucine + 7 L-valine + 6 L-isoleucine + 21 L-lysine + 4 L-proline + 2 L-phenylalanine + 4 L-tyrosine  (cytoplasm)

16755. KLMA_60532 folding into c
   KLMA 60532 peptide -> KLMA 60532 folding  (cytoplasm)

16756. KLMA_60532 Misfolding
   KLMA 60532 folding -> KLMA 60532 misfolding  (cytoplasm)

16757. KLMA_60532 Misfolding
   KLMA 60532 misfolding -> KLMA 60532 subunit  (cytoplasm)

16758. r_KLMA_60532_subunit_degradation
   258 ATP + 258 H2O + KLMA 60532 subunit -> 258 H+ + 258 ADP + 258 phosphate + 14 L-glycine + 12 L-serine + 11 L-glutamate + 2 L-glutamine + 4 L-aspartate + 22 L-alanine + 5 L-asparagine + 16 L-arginine + 6 L-threonine + L-tryptophan + 3 L-methionine + 19 L-leucine + 21 L-valine + 5 L-isoleucine + 28 L-lysine + 8 L-proline + 5 L-histidine + 8 L-phenylalanine + 10 L-tyrosine  (cytoplasm)

16759. KLMA_60540 folding into c
   KLMA 60540 peptide -> KLMA 60540 folding  (cytoplasm)

16760. KLMA_60540 Misfolding
   KLMA 60540 folding -> KLMA 60540 misfolding  (cytoplasm)

16761. KLMA_60540 Misfolding
   KLMA 60540 misfolding -> KLMA 60540 subunit  (cytoplasm)

16762. r_KLMA_60540_subunit_degradation
   248 ATP + 248 H2O + KLMA 60540 subunit -> 248 H+ + 248 ADP + 248 phosphate + 12 L-glycine + 9 L-serine + 12 L-glutamate + 8 L-glutamine + 10 L-aspartate + 6 L-alanine + 12 L-asparagine + 12 L-arginine + 13 L-threonine + L-cysteine + 2 L-methionine + 10 L-leucine + 27 L-valine + 18 L-isoleucine + 20 L-lysine + 4 L-proline + 4 L-histidine + 6 L-phenylalanine + 6 L-tyrosine  (cytoplasm)

16763. KLMA_70037 folding into c
   KLMA 70037 peptide -> KLMA 70037 folding  (cytoplasm)

16764. KLMA_70037 Misfolding
   KLMA 70037 folding -> KLMA 70037 misfolding  (cytoplasm)

16765. KLMA_70037 Misfolding
   KLMA 70037 misfolding -> KLMA 70037 subunit  (cytoplasm)

16766. r_KLMA_70037_subunit_degradation
   286 ATP + 286 H2O + KLMA 70037 subunit -> 286 H+ + 286 ADP + 286 phosphate + 13 L-glycine + 11 L-serine + 13 L-glutamate + 7 L-glutamine + 10 L-aspartate + 19 L-alanine + 9 L-asparagine + 22 L-arginine + 8 L-threonine + 3 L-cysteine + 2 L-tryptophan + 6 L-methionine + 15 L-leucine + 12 L-valine + 13 L-isoleucine + 24 L-lysine + 10 L-proline + 5 L-histidine + 10 L-phenylalanine + 9 L-tyrosine  (cytoplasm)

16767. KLMA_70068 signal peptide recognition
   KLMA 70068 peptide -> KLMA 70068 translocate 1  (cytoplasm)

16768. KLMA_70068 signal peptide recognition
   KLMA 70068 translocate 1 -> KLMA 70068 translocate 2  (cytoplasm)

16769. Biding of KLMA_70068-SRPC-SRC to the translocator SEC61C SRCPC and SRC dissociation
   2 H2O + 2 GTP + KLMA 70068 translocate 2 -> H+ + 2 phosphate + 2 GDP + KLMA 70068 translocate 3  (cytoplasm)

16770. Biding of KLMA_70068-SRPC-SRC to the translocator SEC61C alternative SRCPC and SRC dissociation
   2 H2O + 2 GTP + KLMA 70068 translocate 2 -> H+ + 2 phosphate + 2 GDP + KLMA 70068 translocate 3  (cytoplasm)

16771. KLMA_70070 folding into c
   KLMA 70070 peptide -> KLMA 70070 folding  (cytoplasm)

16772. KLMA_70070 Misfolding
   KLMA 70070 folding -> KLMA 70070 misfolding  (cytoplasm)

16773. KLMA_70070 Misfolding
   KLMA 70070 misfolding -> KLMA 70070 subunit  (cytoplasm)

16774. r_KLMA_70070_subunit_degradation
   525 ATP + 525 H2O + KLMA 70070 subunit -> 525 H+ + 525 ADP + 525 phosphate + 13 L-glycine + 47 L-serine + 31 L-glutamate + 18 L-glutamine + 31 L-aspartate + 21 L-alanine + 21 L-asparagine + 31 L-arginine + 17 L-threonine + 8 L-cysteine + L-tryptophan + 12 L-methionine + 37 L-leucine + 16 L-valine + 20 L-isoleucine + 25 L-lysine + 13 L-proline + 15 L-histidine + 13 L-phenylalanine + 15 L-tyrosine  (cytoplasm)

16775. KLMA_70092 folding into c
   KLMA 70092 peptide -> KLMA 70092 folding  (cytoplasm)

16776. KLMA_70092 Misfolding
   KLMA 70092 folding -> KLMA 70092 misfolding  (cytoplasm)

16777. KLMA_70092 Misfolding
   KLMA 70092 misfolding -> KLMA 70092 subunit  (cytoplasm)

16778. r_KLMA_70092_subunit_degradation
   312 ATP + 312 H2O + KLMA 70092 subunit -> 312 H+ + 312 ADP + 312 phosphate + 19 L-glycine + 16 L-serine + 16 L-glutamate + 7 L-glutamine + 17 L-aspartate + 19 L-alanine + 15 L-asparagine + 12 L-arginine + 11 L-threonine + 2 L-cysteine + L-tryptophan + 4 L-methionine + 16 L-leucine + 14 L-valine + 15 L-isoleucine + 17 L-lysine + 7 L-proline + 7 L-histidine + 12 L-phenylalanine + 14 L-tyrosine  (cytoplasm)

16779. KLMA_70149 folding into c
   KLMA 70149 peptide -> KLMA 70149 folding  (cytoplasm)

16780. KLMA_70149 Misfolding
   KLMA 70149 folding -> KLMA 70149 misfolding  (cytoplasm)